# Cardiolipin Biosynthesis CL(15:0/15:0/18:1(11Z)/20:1(11Z)) (PW011461)

Organism: Saccharomyces cerevisiae S288C
Source: YMDB

## Proteins
Probable 1-acyl-sn-glycerol-3-phosphate acyltransferase (SLC1, YDL052C, P33333); Glycerol-3-phosphate O-acyltransferase 1 (GPT1, YBL011W, P32784); Glycerol-3-phosphate O-acyltransferase 2 (GPT2, YKR067W, P36148); Lysophospholipid acyltransferase (ALE1, YOR175C, Q08548); CDP-diacylglycerol--glycerol-3-phosphate 3-phosphatidyltransferase (PGS1, YCL004W, P25578); Phosphatidate cytidylyltransferase (CDS1, YBR029C, P38221); Cardiolipin synthase (CRD1, YDL142C, Q07560); Lipase 5 (TGL5, YOR081C, Q12043); Lipase 4 (TGL4, YKR089C, P36165); Phosphatidylglycerophosphatase GEP4, mitochondrial (GEP4, YHR100C, P38812); Taz1p (N1NWI7); Cld1p (N1P9W4); Mitochondrial distribution and morphology protein 35 (MDM35, YKL053C-A, O60200); Mitochondrial distribution and morphology protein 10 (MDM10, YAL010C, P18409); Maintenance of mitochondrial morphology protein 1 (MMM1, YLL006W, P41800); Mitochondrial distribution and morphology protein 34 (MDM34, YGL219C, P53083); Phosphatidate cytidylyltransferase, mitochondrial (TAM41, YGR046W, P53230); Protein UPS1, mitochondrial (UPS1, YLR193C, Q05776); Lysophosphatidic acid:oleoyl-CoA acyltransferase 1 (LOA1, YPR139C, Q06508); Mitochondrial distribution and morphology protein 12 (MDM12, YOL009C, Q92328)

## Metabolites
Coenzyme A; Glycerol 3-phosphate; Pyrophosphate; LPA(16:0/0:0); Cytidine triphosphate; Palmityl-CoA; Dihydroxyacetone phosphate; Cytidine monophosphate; NADPH; NADP; hexadec-2-enoyl-CoA; palmitoyl-CoA; hydron; water; phosphate; PA(16:0/16:1(9Z)); CL(15:0/15:0/18:1(11Z)/20:1(11Z)); 1-MLCL(0:0/16:0/16:0/16:0); 2-MLCL(16:0/16:0/16:0/0:0); CDP-DG(15:0/15:0); CDP-DG(18:1(11Z)/20:1(11Z)); PA(15:0/15:0); PGP(15:0/15:0); PG(15:0/15:0); Glycerone phosphate

## Reactions of these enzymes among the pathway's metabolites
1. PA(15:0/15:0) + Hydrogen Ion + Cytidine triphosphate => Pyrophosphate + CDP-DG(15:0/15:0); enzyme: Phosphatidate cytidylyltransferase (CDS1), Phosphatidate cytidylyltransferase, mitochondrial (TAM41)
2. CDP-DG(15:0/15:0) + Glycerol 3-phosphate => PGP(15:0/15:0) + Hydrogen Ion + Cytidine monophosphate; enzyme: CDP-diacylglycerol--glycerol-3-phosphate 3-phosphatidyltransferase (PGS1)
3. PGP(15:0/15:0) + Water => Phosphate + PG(15:0/15:0); enzyme: Phosphatidylglycerophosphatase GEP4, mitochondrial (GEP4)
4. PG(15:0/15:0) + CDP-DG(18:1(11Z)/20:1(11Z)) => Cytidine monophosphate + Hydrogen Ion + CL(15:0/15:0/18:1(11Z)/20:1(11Z)); enzyme: Cardiolipin synthase (CRD1)
5. CL(15:0/15:0/18:1(11Z)/20:1(11Z)) => 1-MLCL(0:0/16:0/16:0/16:0); enzyme: Cld1p (N1P9W4)
6. 2-MLCL(16:0/16:0/16:0/0:0) => CL(15:0/15:0/18:1(11Z)/20:1(11Z)); enzyme: Taz1p (N1NWI7)